One subsystem of 523796.83 (emmamglass/PATHGENN), a genome-scale metabolic model of Staphylococcus aureus subsp. aureus ST398: 21 reactions and 27 genes.
The model file names no subsystems; reactions are grouped by the subsystem or pathway that their identifiers have in BiGG, VMH, KEGG or MetaCyc, so a group may be only a fragment of its pathway.
Gene identifiers with a prefix, such as mic:Mic7113_1764, appear to be sequence matches in KEGG and can belong to other species.

- Cobalt-precorrin 8 <-> Cobyrinate + H+ in the cytosol. precorrin-8X methylmutase (EC 5.4.1.2, 5.4.99.60), encoded by mic:Mic7113_1764.
- Precorrin 8 + 3 H+ <-> Hydrogenobyrinate in the cytosol. Precorrin 8X 11,12-methylmutase (EC 5.4.1.2, 5.4.99.61), encoded by mic:Mic7113_1764.
- 4 Fe2+ + O2 + 4 H+ <-> 4 fe3 + 2 H2O in the cytosol. Ferroxidase, Iron Ii:Oxygen Oxidoreductase (EC 1.16.3.1), encoded by bsol:FSW04_14200 or boh:AKI39_23105.
- alpha-Ribazole 5'-phosphate + H2O -> alpha-Ribazole + Phosphate in the cytosol. alpha-ribazole 5-phosphate phosphatase (EC 3.1.3.73), encoded by thep:DYI95_010310.
- Cobalt-precorrin 5B + S-Adenosyl-L-methionine <-> Cobalt-precorrin 6 + S-Adenosyl-homocysteine + H+ in the cytosol. S-Adenosyl-L-Methionine:Cobalt-Precorrin-5B (C1)-Methyltransferase (EC 2.1.1.195), encoded by fpr:FP2_02770 or pth:PTH_0951 or fpa:FPR_29210.
- 2 S-Adenosyl-L-methionine + UroporphyrinogenIII <-> Precorrin 2 + 2 S-Adenosyl-homocysteine + H+ in the cytosol. Uroporphyrinogen Methyltransferase (EC 2.1.1.107), encoded by sud:ST398NM01_2451 or vpn:A21D_01517.
- NAD + Precorrin 2 <-> NADH + 2 H+ + Sirohydrochlorin in the cytosol. S-Adenosyl-L-methionine:uroporphyrin-III C-methyltransferase (EC 1.3.1.76), encoded by sud:ST398NM01_2667.
- Co2+ + Sirohydrochlorin <-> Cobalt-precorrin 2 + 2 H+ in the cytosol. Anaerobic Cobalt Chelatase (EC 4.99.1.3), encoded by scar:DWB96_02695 or kal:KALB_1452.
- Sirohydrochlorin + Fe2+ <-> Siroheme + 2 H+ in the cytosol. Sirohydrochlorin Ferrochelatase (EC 4.99.1.4), encoded by sud:ST398NM01_2667.
- UroporphyrinogenI + 4 H+ -> CoproporphyrinogenI + 4 CO2 in the cytosol. RXN-10642 (EC 4.1.1.37), encoded by suu:M013TW_1840.
- L-Glutamate1-semialdehyde <-> 5-Aminolevulinate in the cytosol. (S)-4-Amino-5-oxopentanoate 4,5-aminomutase (EC 5.4.3.8), encoded by sar:SAR1954 or sud:ST398NM01_1722.
- 2 5-Aminolevulinate -> Porphobilinogen + 2 H2O + H+ in the cytosol. 5-Aminolevulinate hydro-lyase(adding 5-aminolevulinate and (EC 4.2.1.24), encoded by sau:SA1492.
- H2O + 4 Porphobilinogen -> 4 NH3 + Hydroxymethylbilane in the cytosol. (4-[2-carboxyethyl]-3-[carboxymethyl]pyrrol-2-yl)methyltransferase (hydrolysing) (EC 2.5.1.61, 4.3.1.8), encoded by sug:SAPIG1725.
- Hydroxymethylbilane <-> UroporphyrinogenIII + H2O in the cytosol. Hydroxymethylbilane hydro-lyase(cyclizing) (EC 4.2.1.75), encoded by sud:ST398NM01_1724 or ial:IALB_0540.
- 4 H+ + UroporphyrinogenIII -> 4 CO2 + CoproporphyrinogenIII in the cytosol. Uroporphyrinogen Iii Decarboxylase (EC 4.1.1.37), encoded by suu:M013TW_1840.
- 2 S-Adenosyl-L-methionine + CoproporphyrinogenIII <-> 2 CO2 + 2 L-Methionine + ProtoporphyrinogenIX + 2 5'-Deoxyadenosine in the cytosol. Coproporphyrinogen-Iii:S-Adenosyl-L-Methionine Oxidoreductase(Decarboxylating) (EC 1.3.98.3, 1.3.99.22), encoded by cbv:U729_50 or bwh:A9C19_05950.
- 3 O2 + 2 ProtoporphyrinogenIX <-> 6 H2O + 2 Protoporphyrin in the cytosol. Protoporphyrinogen Oxidase (Ppox) (EC 1.3.3.4), encoded by sud:ST398NM01_1897.
- Protoporphyrin + Fe2+ <-> Heme + 2 H+ in the cytosol. FCLT (EC 4.99.1.1), encoded by sud:ST398NM01_1898 or soo:FBF35_02515.
- Heme + H2O + Farnesyldiphosphate <-> hemeO + PPi + H+ in the cytosol. Heme O Biosynthesis (EC 2.5.1.-), encoded by sam:MW0999.
- Hydrogenobyrinate diamide + H2O + ATP + Co2+ <-> Cob(II)yrinate diamide + ADP + Phosphate + 5 H+ in the cytosol. Hydrogenobyrinic-Acid-A,C-Diamide:Cobalt Cobalt-Ligase (Adp-Forming) (EC 6.6.1.2), encoded by meta:Y590_25770.
- Adenosyl cobyrinate diamide + 4 H2O + 4 ATP + 4 L-Glutamine <-> Adenosylcobyric acid + 4 ADP + 4 Phosphate + 4 L-Glutamate + 4 H+ in the cytosol. adenosylcobyric acid synthase (glutamine-hydrolysing) (EC 6.3.5.10), encoded by lmx:LMOSLCC2372_1204.

Genes: cbv:U729_50, bwh:A9C19_05950, sud:ST398NM01_1724, ial:IALB_0540, mic:Mic7113_1764, bsol:FSW04_14200, boh:AKI39_23105, thep:DYI95_010310, scar:DWB96_02695, kal:KALB_1452, sam:MW0999, fpr:FP2_02770, pth:PTH_0951, fpa:FPR_29210, sau:SA1492, sug:SAPIG1725, sud:ST398NM01_2451, vpn:A21D_01517, sud:ST398NM01_1898, soo:FBF35_02515, suu:M013TW_1840, sud:ST398NM01_2667, sar:SAR1954, sud:ST398NM01_1722, sud:ST398NM01_1897, meta:Y590_25770, lmx:LMOSLCC2372_1204

Subsystem: Porphyrin and chlorophyll metabolism